# Thiamine metabolism - Porphyromonas gingivalis W83
KEGG pathway pgi00730
Organism: Porphyromonas gingivalis W83 (Prokaryotes > Bacteria > Bacteroidota > Porphyromonas)
Genes are placed on KEGG's reference pathway by orthology. The organism may not use every step.
Class: Metabolism > Metabolism of cofactors and vitamins

## Thiamine biosynthesis, prokaryotes, AIR (+ DXP/tyrosine) => TMP/TPP (module M00127, partly present)
1. Sulfur-carrier protein => Adenylyl-[sulfur-carrier protein]. Reaction R07459. No gene is listed for this step.
2. Adenylyl-[sulfur-carrier protein] => Thiocarboxy-[sulfur-carrier protein]. Reaction R07461. No gene is listed for this step.
3. New starting compound: L-Tyrosine => Iminoglycine. L-Tyrosine + S-Adenosyl-L-methionine + Reduced acceptor <=> Iminoglycine + 4-Cresol + 5'-Deoxyadenosine + L-Methionine + Acceptor (R10246, EC 4.1.99.19). Catalysed by 2-iminoacetate synthase: thiH (PG_2107).
4. 1-Deoxy-D-xylulose 5-phosphate + Iminoglycine + Thiocarboxy-[sulfur-carrier protein] => 2-[(2R,5Z)-2-Carboxy-4-methylthiazol-5(2H)-ylidene]ethyl phosphate. 1-Deoxy-D-xylulose 5-phosphate + Iminoglycine + Thiocarboxy-[sulfur-carrier protein] <=> 2-[(2R,5Z)-2-Carboxy-4-methylthiazol-5(2H)-ylidene]ethyl phosphate + Sulfur-carrier protein + 2 H2O (R10247, EC 2.8.1.10). Catalysed by thiazole synthase: thiG (PG_2108).
5. 2-[(2R,5Z)-2-Carboxy-4-methylthiazol-5(2H)-ylidene]ethyl phosphate => 2-(2-Carboxy-4-methylthiazol-5-yl)ethyl phosphate. Reaction R09977. No gene is listed for this step.
6. New starting compound: Aminoimidazole ribotide => 4-Amino-2-methyl-5-(phosphooxymethyl)pyrimidine. Aminoimidazole ribotide + S-Adenosyl-L-methionine <=> 4-Amino-2-methyl-5-(phosphooxymethyl)pyrimidine + 5'-Deoxyadenosine + L-Methionine + Formate + CO (R03472, EC 4.1.99.17). Catalysed by phosphomethylpyrimidine synthase: thiC (PG_2110).
7. 4-Amino-2-methyl-5-(phosphooxymethyl)pyrimidine => 4-Amino-5-hydroxymethyl-2-methylpyrimidine diphosphate. ATP + 4-Amino-2-methyl-5-(phosphooxymethyl)pyrimidine <=> ADP + 4-Amino-5-hydroxymethyl-2-methylpyrimidine diphosphate (R04509, EC 2.7.4.7). Catalysed by hydroxymethylpyrimidine kinase / phosphomethylpyrimidine kinase / thiamine-phosphate diphosphorylase: PG_2109.
8. 4-Amino-5-hydroxymethyl-2-methylpyrimidine diphosphate + 2-(2-Carboxy-4-methylthiazol-5-yl)ethyl phosphate => Thiamin monophosphate. 4-Amino-5-hydroxymethyl-2-methylpyrimidine diphosphate + 2-(2-Carboxy-4-methylthiazol-5-yl)ethyl phosphate <=> Thiamin monophosphate + Diphosphate + CO2 (R10712, EC 2.5.1.3). Catalysed by hydroxymethylpyrimidine kinase / phosphomethylpyrimidine kinase / thiamine-phosphate diphosphorylase: PG_2109.
9. Thiamin monophosphate => Thiamin diphosphate. ATP + Thiamin monophosphate <=> ADP + Thiamin diphosphate (R00617, EC 2.7.4.16). Catalysed by thiamine-monophosphate kinase: thiL (PG_0637).

## Thiamine biosynthesis, plants, AIR (+ NAD+) => TMP/thiamine/TPP (module M00897, partly present)
1. Glycine + NAD+ => ADP-5-ethyl-4-methylthiazole-2-carboxylate. Reaction R10685. No gene is listed for this step.
2. ADP-5-ethyl-4-methylthiazole-2-carboxylate => 2-(2-Carboxy-4-methylthiazol-5-yl)ethyl phosphate. Reaction R10711. No gene is listed for this step.
3. New starting compound: Aminoimidazole ribotide => 4-Amino-2-methyl-5-(phosphooxymethyl)pyrimidine. Reaction R03472 (thiC), as in step 6 of module M00127.
4. 4-Amino-2-methyl-5-(phosphooxymethyl)pyrimidine => 4-Amino-5-hydroxymethyl-2-methylpyrimidine diphosphate. Reaction R04509 (PG_2109), as in step 7 of module M00127.
5. 4-Amino-5-hydroxymethyl-2-methylpyrimidine diphosphate + 2-(2-Carboxy-4-methylthiazol-5-yl)ethyl phosphate => Thiamin monophosphate. Reaction R10712 (PG_2109), as in step 8 of module M00127.
6. Thiamin monophosphate => Thiamine. Thiamin monophosphate + H2O <=> Thiamine + Orthophosphate (R02135, EC 3.1.3.1, 3.1.3.100). Catalysed by alkaline phosphatase: PG_0890; ribosome biogenesis GTPase / thiamine phosphate phosphatase: PG_1900.
7. Thiamine => Thiamin diphosphate. ATP + Thiamine <=> AMP + Thiamin diphosphate (R00619, EC 2.7.6.2). Catalysed by thiamine pyrophosphokinase: PG_1897.

## Thiamine salvage pathway, HMP/HET => TMP (module M00899, partly present)
1. 5-(2-Hydroxyethyl)-4-methylthiazole => 4-Methyl-5-(2-phosphooxyethyl)thiazole. Reaction R04448. No gene is listed for this step.
2. New starting compound: 4-Amino-5-hydroxymethyl-2-methylpyrimidine => 4-Amino-2-methyl-5-(phosphooxymethyl)pyrimidine. ATP + 4-Amino-5-hydroxymethyl-2-methylpyrimidine <=> ADP + 4-Amino-2-methyl-5-(phosphooxymethyl)pyrimidine (R03471, EC 2.7.1.49). Catalysed by hydroxymethylpyrimidine kinase / phosphomethylpyrimidine kinase / thiamine-phosphate diphosphorylase: PG_2109.
3. 4-Amino-2-methyl-5-(phosphooxymethyl)pyrimidine => 4-Amino-5-hydroxymethyl-2-methylpyrimidine diphosphate. Reaction R04509 (PG_2109), as in step 7 of module M00127.
4. 4-Amino-5-hydroxymethyl-2-methylpyrimidine diphosphate + 4-Methyl-5-(2-phosphooxyethyl)thiazole => Thiamin monophosphate. 4-Amino-5-hydroxymethyl-2-methylpyrimidine diphosphate + 4-Methyl-5-(2-phosphooxyethyl)thiazole <=> Diphosphate + Thiamin monophosphate (R03223, EC 2.5.1.3). Catalysed by hydroxymethylpyrimidine kinase / phosphomethylpyrimidine kinase / thiamine-phosphate diphosphorylase: PG_2109.

## Further reactions
Thiamin diphosphate => Thiamin monophosphate. Thiamin diphosphate + H2O <=> Thiamin monophosphate + Orthophosphate (R00615, EC 3.6.1.-). Catalysed by ribosome biogenesis GTPase / thiamine phosphate phosphatase: PG_1900.
Thiamin diphosphate => Thiamin triphosphate. Thiamin diphosphate + ADP <=> Thiamin triphosphate + AMP (R11319, EC 2.7.4.3). Catalysed by adenylate kinase: adk (PG_0791).
D-Glyceraldehyde 3-phosphate + Pyruvate => 1-Deoxy-D-xylulose 5-phosphate. Pyruvate + D-Glyceraldehyde 3-phosphate <=> 1-Deoxy-D-xylulose 5-phosphate + CO2 (R05636, EC 2.2.1.7). Catalysed by 1-deoxy-D-xylulose-5-phosphate synthase: dxs (PG_2217).
